m9-EX_glyc_e5.0-deletion_crpContext_Model (extrevaro/e-merlin): Tyrosine, Tryptophan, and Phenylalanine Metabolism
Organism: Escherichia coli str. K-12 substr. MG1655
20 reactions and 23 genes.
The model file names no subsystems; reactions are grouped by the subsystem or pathway that their identifiers have in BiGG, VMH, KEGG or MetaCyc, so a group may be only a fragment of its pathway.

1. 3-deoxy-D-arabino-heptulosonate 7-phosphate synthetase, EC 2.5.1.54
   D-Erythrose 4-phosphate + H2O + Phosphoenolpyruvate -> 2-Dehydro-3-deoxy-D-arabino-heptonate 7-phosphate + Phosphate  (cytosol)
   Genes: aroG [b0754] or aroH [b1704] or aroF [b2601]

2. 3-dehydroquinate synthase, EC 4.2.3.4
   2-Dehydro-3-deoxy-D-arabino-heptonate 7-phosphate -> 3-Dehydroquinate + Phosphate  (cytosol)
   Genes: aroB [b3389]

3. 3-dehydroquinate dehydratase, irreversible, EC 4.2.1.10
   3-Dehydroquinate -> 3-Dehydroshikimate + H2O  (cytosol)
   Genes: aroD [b1693]

4. Shikimate dehydrogenase, EC 1.1.1.25, 1.1.1.282
   3-Dehydroshikimate + H+ + NADPH <-> NADP+ + Shikimate  (cytosol)
   Genes: ydiB [b1692] or aroE [b3281]

5. Shikimate kinase, EC 2.7.1.71
   ATP C10H12N5O13P3 + Shikimate -> ADP C10H12N5O10P2 + H+ + Shikimate 5-phosphate  (cytosol)
   Genes: aroL [b0388] or aroK [b3390]

6. 3-phosphoshikimate 1-carboxyvinyltransferase, EC 2.5.1.19
   Phosphoenolpyruvate + Shikimate 5-phosphate <-> 5-O-(1-Carboxyvinyl)-3-phosphoshikimate + Phosphate  (cytosol)
   Genes: aroA [b0908]

7. Chorismate synthase, EC 4.2.3.5
   5-O-(1-Carboxyvinyl)-3-phosphoshikimate -> Chorismate + Phosphate  (cytosol)
   Genes: aroC [b2329]

8. Anthranilate synthase, EC 4.1.3.27
   Chorismate + L-Glutamine -> Anthranilate + L-Glutamate + H+ + Pyruvate  (cytosol)
   Genes: trpD [b1263] and trpE [b1264]

9. Acetyl-CoA:anthranilate acetyltransferase
   Acetyl-CoA + Anthranilate -> N-Acetylanthranilate + CoA  (cytosol)
   Genes: nhoA [b1463]

10. Anthranilate phosphoribosyltransferase, EC 2.4.2.18
   Anthranilate + 5-Phospho-alpha-D-ribose 1-diphosphate -> Diphosphate + N-(5-Phospho-D-ribosyl)anthranilate  (cytosol)
   Genes: trpD [b1263]

11. Phosphoribosylanthranilate isomerase (irreversible), EC 5.3.1.24
   N-(5-Phospho-D-ribosyl)anthranilate -> 1-(2-Carboxyphenylamino)-1-deoxy-D-ribulose 5-phosphate  (cytosol)
   Genes: trpC [b1262]

12. Indole-3-glycerol-phosphate synthase, EC 4.1.1.48
   1-(2-Carboxyphenylamino)-1-deoxy-D-ribulose 5-phosphate + H+ -> C'-(3-Indolyl)-glycerol 3-phosphate + CO2 + H2O  (cytosol)
   Genes: trpC [b1262]

13. Tryptophan synthase (indoleglycerol phosphate), EC 4.2.1.20
   C'-(3-Indolyl)-glycerol 3-phosphate + L-Serine -> Glyceraldehyde 3-phosphate + H2O + L-Tryptophan  (cytosol)
   Genes: trpA [b1260] and trpB [b1261]

14. Tryptophanase (L-tryptophan), EC 4.1.99.1
   H2O + L-Tryptophan <-> Indole + Ammonium + Pyruvate  (cytosol)
   Genes: tnaA [b3708]

15. Tryptophan synthase (indoleglycerol phosphate), EC 4.1.2.8, 4.2.1.20
   C'-(3-Indolyl)-glycerol 3-phosphate -> Glyceraldehyde 3-phosphate + Indole  (cytosol)
   Genes: trpA [b1260] and trpB [b1261]

16. Phenylalanine transaminase, EC 2.6.1.1, 2.6.1.5, 2.6.1.57
   2-Oxoglutarate + L-Phenylalanine <-> L-Glutamate + Phenylpyruvate  (cytosol)
   Genes: aspC [b0928] or ilvE [b3770] or tyrB [b4054]

17. Tyrosine transaminase, EC 2.6.1.1, 2.6.1.5, 2.6.1.57
   2-Oxoglutarate + L-Tyrosine <-> 3-(4-Hydroxyphenyl)pyruvate + L-Glutamate  (cytosol)
   Genes: aspC [b0928] or tyrB [b4054]

18. Chorismate mutase, EC 5.4.99.5
   Chorismate -> Prephenate  (cytosol)
   Genes: pheA [b2599] or tyrA [b2600]

19. Prephenate dehydrogenase, EC 1.3.1.12
   NAD+ + Prephenate -> 3-(4-Hydroxyphenyl)pyruvate + CO2 + NADH  (cytosol)
   Genes: tyrA [b2600]

20. Prephenate dehydratase, EC 4.2.1.51, 4.2.1.91
   H+ + Prephenate -> CO2 + H2O + Phenylpyruvate  (cytosol)
   Genes: pheA [b2599]

Genes: nhoA, trpD, trpE, pheA, tyrA, aroC, aroG, aroH, aroF, aroB, aroD, trpC, aspC, ilvE, tyrB, aroA, ydiB, aroE, aroL, aroK, tnaA, trpA, trpB